D-Glutamine and D-glutamate metabolism in Kingella kingae KK12
Subsystem of 1305786.3 (emmamglass/ProbioticsAndWomensHealth), a genome-scale metabolic model of Kingella kingae KK12. It holds 3 reactions and 4 genes.
The model file names no subsystems; reactions are grouped by the subsystem or pathway that their identifiers have in BiGG, VMH, KEGG or MetaCyc, so a group may be only a fragment of its pathway.
Identifiers like kki:KKKWG1_1781 are KEGG genes, often of other species, which seem to stand in for this genome's matching genes.

1. UDP-N-acetylmuramate:L-alanine ligase (ADP-forming), EC 6.3.2.8
   L-Alanine + UDP-MurNAc + ATP => UDP-N-acetylmuramoyl-L-alanine + ADP + Phosphate + H+  (cytosol)
   Genes: kki:KKKWG1_1781 or salq:SYNTR_0544

2. UDP-N-acetylmuramoyl-L-alanine:D-glutamate ligase(ADP-forming), EC 6.3.2.9
   UDP-N-acetylmuramoyl-L-alanine + ATP + D-Glutamate => UDP-N-acetylmuramoyl-L-alanyl-D-glutamate + ADP + Phosphate + H+  (cytosol)
   Genes: kki:KKKWG1_1875

3. Glutamate Racemase, EC 5.1.1.3
   L-Glutamate <=> D-Glutamate  (cytosol)
   Genes: kki:KKKWG1_0705